One subsystem of Generated by homology with MetaCyc database (JunGeng/Microbiota-D3), a genome-scale metabolic model of Lactobacillus johnsonii ATCC 33200: 6 reactions and 9 genes.

reaction | equation | compartment | EC | gene rule | PMID
L-lactate dehydrogenase | (S)-lactate + NAD+ ⇌ NADH + H+ + pyruvate | system | 1.1.1.27 | H0I41_RS07555 [WP_004893431.1] or WP_004895145.1 or WP_004895924.1 | -
D-lactate dehydrogenase | NADH + H+ + pyruvate → (R)-lactate + NAD+ | system | 1.1.1.28 | WP_004896265.1 | -
glyceraldehyde-3-phosphate dehydrogenase;NAD-dependent glyceraldehyde-3-phosphate dehydrogenase;NAD+-dependent glyceraldehyde-3-phosphate dehydrogenase;glyceraldehyde 3-phosphate dehydrogenase | D-glyceraldehyde 3-phosphate + NAD+ + phosphate ⇌ 3-phospho-D-glyceroyl-phosphate + NADH + H+ | system | 1.2.1.12 | gap [WP_003647012.1] | -
phosphoglycerate kinase;3-phosphoglycerate kinase | ATP + 3-phospho-D-glycerate ⇌ ADP + 3-phospho-D-glyceroyl-phosphate | system | 2.7.2.3 | WP_004893954.1 | -
enolase;phosphoglycerate enolase;phosphopyruvate hydratase | 2-phospho-D-glycerate ⇌ phosphoenolpyruvate + H2O | system | 4.2.1.11 | WP_004893959.1 or WP_004895162.1 | -
pyruvate kinase | ADP + phosphoenolpyruvate + H+ → ATP + pyruvate | system | 2.7.1.40 | WP_004894478.1 | -

Subsystem: superpathway of glucose and xylose degradation